One subsystem of Shewanella_baltica_S4_bc04_testmultiplegenomes (TheMEMOLab/SalmonMicrobialGenomeAtlas_SMGA), a genome-scale metabolic model of Shewanella baltica: 13 reactions and 10 genes.

- Glyceraldehyde 3-phosphate + H+ + Pyruvate → CO2 + 1-deoxy-D-xylulose 5-phosphate in the cytosol. 1-deoxy-D-xylulose 5-phosphate synthase (EC 2.2.1.7), encoded by Shewanella_baltica_S4_bc04__testmultiplegenomes.RAST.CDS.1752.
- 1-deoxy-D-xylulose 5-phosphate + H+ + NADPH ⇌ 2-C-methyl-D-erythritol 4-phosphate + NADP+ in the cytosol. 1-deoxy-D-xylulose reductoisomerase, reversible, encoded by Shewanella_baltica_S4_bc04__testmultiplegenomes.RAST.CDS.3954 or Shewanella_baltica_S4_bc04__testmultiplegenomes.RAST.CDS.3955.
- 2-C-methyl-D-erythritol 4-phosphate + CTP + H+ → 4-(cytidine 5-diphospho)-2-C-methyl-D-erythritol + Diphosphate in the cytosol. 2-C-methyl-D-erythritol 4-phosphate cytidylyltransferase (EC 2.7.7.60), encoded by Shewanella_baltica_S4_bc04__testmultiplegenomes.RAST.CDS.1591 or Shewanella_baltica_S4_bc04__testmultiplegenomes.RAST.CDS.1590.
- 4-(cytidine 5-diphospho)-2-C-methyl-D-erythritol + ATP → 2-phospho-4-(cytidine 5-diphospho)-2-C-methyl-D-erythritol + ADP + H+ in the cytosol. 4-(cytidine 5-diphospho)-2-C-methyl-D-erythritol kinase (EC 2.7.1.148), encoded by Shewanella_baltica_S4_bc04__testmultiplegenomes.RAST.CDS.1050.
- 2-phospho-4-(cytidine 5-diphospho)-2-C-methyl-D-erythritol → 2-C-methyl-D-erythritol 2,4-cyclodiphosphate + CMP in the cytosol. 2-C-methyl-D-erythritol 2,4-cyclodiphosphate synthase (EC 4.6.1.12), encoded by Shewanella_baltica_S4_bc04__testmultiplegenomes.RAST.CDS.1592.
- 2-C-methyl-D-erythritol 2,4-cyclodiphosphate + NADH → 1-hydroxy-2-methyl-2-(E)-butenyl 4-diphosphate + H2O + NAD+ in the cytosol. 2C-methyl-D-erythritol 2,4 cyclodiphosphate dehydratase, no gene assigned.
- 1-hydroxy-2-methyl-2-(E)-butenyl 4-diphosphate + H+ + NADH → Dimethylallyl diphosphate + H2O + NAD+ in the cytosol. 1-hydroxy-2-methyl-2-(E)-butenyl 4-diphosphate reductase (dmpp) (EC 1.17.1.2), encoded by Shewanella_baltica_S4_bc04__testmultiplegenomes.RAST.CDS.4396.
- 1-hydroxy-2-methyl-2-(E)-butenyl 4-diphosphate + H+ + NADPH → H2O + Isopentenyl diphosphate + NADP+ in the cytosol. isopentenyl-diphosphateNAD(P)+ oxidoreductase, encoded by Shewanella_baltica_S4_bc04__testmultiplegenomes.RAST.CDS.4396.
- 2-trans,6-trans,10-trans-geranylgeranyl diphosphate(3-) + Isopentenyl diphosphate → all-trans-Pentaprenyl diphosphate + Diphosphate in the cytosol. geranylgeranyltranstransferase (EC 2.5.1.81), encoded by Shewanella_baltica_S4_bc04__testmultiplegenomes.RAST.CDS.4522.
- Isopentenyl diphosphate + all-trans-Pentaprenyl diphosphate → all-trans-Hexaprenyl diphosphate + Diphosphate in the cytosol. trans-pentaprenyltranstransferase (EC 2.5.1.-), encoded by Shewanella_baltica_S4_bc04__testmultiplegenomes.RAST.CDS.4522.
- all-trans-Hexaprenyl diphosphate + Isopentenyl diphosphate → all-trans-Heptaprenyl diphosphate + Diphosphate in the cytosol. trans-hexaprenyltranstransferase (EC 2.5.1.-), encoded by Shewanella_baltica_S4_bc04__testmultiplegenomes.RAST.CDS.4522.
- 7 Isopentenyl diphosphate + trans,trans,cis-Geranylgeranyl diphosphate → 7 Diphosphate + Undecaprenyl diphosphate in the cytosol. di-trans,poly-cis-Decaprenyl-diphosphate:isopentenyl-diphosphate, no gene assigned.
- 4-hydroxybenzoate + all-trans-Nonaprenyl diphosphate; solanesyl diphosphate ⇌ Nonaprenyl-4-hydroxybenzoate + Diphosphate in the cytosol. solanesyl-diphosphate:4-hydroxybenzoate nonaprenyltransferase, encoded by Shewanella_baltica_S4_bc04__testmultiplegenomes.RAST.CDS.682.

Subsystem: Terpenoid backbone biosynthesis